Glycine, serine and threonine metabolism - Hydrogenophaga sp. RAC07
KEGG pathway hyr00260
Organism: Hydrogenophaga sp. RAC07 (Prokaryotes > Bacteria > Betaproteobacteria > Hydrogenophaga)
Derived from the reference map by orthology, which does not show that the pathway is active here.
Only part of this genome's gene assignments is listed here.
Class: Metabolism > Amino acid metabolism

[Threonine biosynthesis, aspartate => homoserine => threonine (module M00018, complete in this genome)]
1. L-Aspartate => 4-Phospho-L-aspartate. ATP + L-Aspartate <=> ADP + 4-Phospho-L-aspartate (R00480, EC 2.7.2.4). Catalysed by aspartate kinase: BSY239_1239.
2. 4-Phospho-L-aspartate => L-Aspartate 4-semialdehyde. L-Aspartate 4-semialdehyde + Orthophosphate + NADP+ <=> 4-Phospho-L-aspartate + NADPH + H+ (R02291, EC 1.2.1.11). Catalysed by aspartate-semialdehyde dehydrogenase: asd (BSY239_2501).
3. L-Aspartate 4-semialdehyde <=> L-Homoserine. L-Homoserine + NAD+ <=> L-Aspartate 4-semialdehyde + NADH + H+ (R01773, EC 1.1.1.3). Catalysed by homoserine dehydrogenase: BSY239_2050. Alternatively: L-Homoserine + NADP+ <=> L-Aspartate 4-semialdehyde + NADPH + H+ (R01775, EC 1.1.1.3). Catalysed by homoserine dehydrogenase: BSY239_2050.
4. L-Homoserine => O-Phospho-L-homoserine. ATP + L-Homoserine <=> ADP + O-Phospho-L-homoserine (R01771, EC 2.7.1.39). Catalysed by homoserine kinase type II: thrB (BSY239_883).
5. O-Phospho-L-homoserine => L-Threonine. O-Phospho-L-homoserine + H2O <=> L-Threonine + Orthophosphate (R01466, EC 4.2.3.1). Catalysed by threonine synthase: thrC (BSY239_2049).

[Serine biosynthesis, glycerate-3P => serine (module M00020, complete in this genome)]
1. 3-Phospho-D-glycerate <=> 3-Phosphonooxypyruvate. 3-Phospho-D-glycerate + NAD+ <=> 3-Phosphonooxypyruvate + NADH + H+ (R01513, EC 1.1.1.95). Catalysed by D-3-phosphoglycerate dehydrogenase / 2-oxoglutarate reductase: BSY239_1827, BSY239_3297.
2. 3-Phosphonooxypyruvate <=> O-Phospho-L-serine. O-Phospho-L-serine + 2-Oxoglutarate <=> 3-Phosphonooxypyruvate + L-Glutamate (R04173, EC 2.6.1.52). Catalysed by phosphoserine aminotransferase: serC (BSY239_1121).
3. O-Phospho-L-serine => L-Serine. O-Phospho-L-serine + H2O <=> L-Serine + Orthophosphate (R00582, EC 3.1.3.3). Catalysed by phosphoserine phosphatase: serB (BSY239_1976).

[Glycine cleavage system (module M00621, complete in this genome)]
1. Glycine + Lipoylprotein <=> [Protein]-S8-aminomethyldihydrolipoyllysine + CO2 (R03425, EC 1.4.4.2). Catalysed by glycine cleavage system P protein (glycine dehydrogenase): gcvP (BSY239_1171).
2. [Protein]-S8-aminomethyldihydrolipoyllysine + Tetrahydrofolate <=> Dihydrolipoylprotein + 5,10-Methylenetetrahydrofolate + Ammonia (R04125, EC 2.1.2.10). Catalysed by glycine cleavage system T protein (aminomethyltransferase): gcvT (BSY239_1173).
3. Dihydrolipoylprotein => Lipoylprotein. Dihydrolipoylprotein + NAD+ <=> Lipoylprotein + NADH + H+ (R03815, EC 1.8.1.4). Catalysed by dihydrolipoyl dehydrogenase: lpdA (BSY239_1920), lpdA (BSY239_1928).
4. From the substrate of step 2: Glycine + Tetrahydrofolate => Ammonia + 5,10-Methylenetetrahydrofolate. Glycine + Tetrahydrofolate + NAD+ <=> 5,10-Methylenetetrahydrofolate + Ammonia + CO2 + NADH + H+ (R01221, EC 1.4.1.27). Catalysed by glycine cleavage system P protein (glycine dehydrogenase): gcvP; dihydrolipoyl dehydrogenase: lpdA; glycine cleavage system T protein (aminomethyltransferase): gcvT; glycine cleavage system H protein: gcvH (BSY239_1172).

[Further reactions]
  Glycine <=> L-Serine. 5,10-Methylenetetrahydrofolate + Glycine + H2O <=> Tetrahydrofolate + L-Serine (R00945, EC 2.1.2.1). Catalysed by glycine hydroxymethyltransferase: BSY239_1225.
  L-Serine => Pyruvate. L-Serine <=> Pyruvate + Ammonia (R00220, EC 4.3.1.19). Catalysed by threonine dehydratase: ilvA (BSY239_3144), BSY239_3675, ilvA (BSY239_3950).
  Betaine aldehyde => Betaine. Betaine aldehyde + NAD+ + H2O <=> Betaine + NADH + 2 H+ (R02565, EC 1.2.1.8). Catalysed by betaine-aldehyde dehydrogenase: BSY239_2691, BSY239_3466.
  Betaine aldehyde => Betaine. Betaine aldehyde + NADP+ + H2O <=> Betaine + NADPH + 2 H+ (R02566, EC 1.2.1.8). Catalysed by betaine-aldehyde dehydrogenase: BSY239_2691, BSY239_3466.
  L-Threonine <=> Glycine. L-Threonine <=> Glycine + Acetaldehyde (R00751, EC 4.1.2.48). Catalysed by threonine aldolase: BSY239_3715.
  Glycine <=> Glyoxylate. Glycine + 2-Oxoglutarate <=> Glyoxylate + L-Glutamate (R00372, EC 2.6.1.44). Catalysed by alanine-glyoxylate transaminase / serine-glyoxylate transaminase / serine-pyruvate transaminase: BSY239_1193.
  Glycine <=> L-Allothreonine. L-Allothreonine <=> Glycine + Acetaldehyde (R06171, EC 4.1.2.48). Catalysed by threonine aldolase: BSY239_3715.
  L-Threonine => 2-Oxobutanoate. L-Threonine <=> 2-Oxobutanoate + Ammonia (R00996, EC 4.3.1.19). Catalysed by threonine dehydratase: ilvA, BSY239_3675.
  L-Serine <=> Hydroxypyruvate. L-Serine + Pyruvate <=> Hydroxypyruvate + L-Alanine (R00585, EC 2.6.1.51). Catalysed by alanine-glyoxylate transaminase / serine-glyoxylate transaminase / serine-pyruvate transaminase: BSY239_1193.
  L-Serine <=> Glycine. L-Serine + Glyoxylate <=> Hydroxypyruvate + Glycine (R00588, EC 2.6.1.45). Catalysed by alanine-glyoxylate transaminase / serine-glyoxylate transaminase / serine-pyruvate transaminase: BSY239_1193.
  L-Serine => Phosphatidylserine. CDP-diacylglycerol + L-Serine <=> CMP + Phosphatidylserine (R01800, EC 2.7.8.8). Catalysed by CDP-diacylglycerol---serine O-phosphatidyltransferase: pssA (BSY239_1625), pssA (BSY239_3310).
  L-Serine => L-Tryptophan. L-Serine + Indoleglycerol phosphate <=> L-Tryptophan + D-Glyceraldehyde 3-phosphate + H2O (R02722, EC 4.2.1.20). Catalysed by tryptophan synthase alpha chain: trpA (BSY239_2506); tryptophan synthase beta chain: trpB (BSY239_2505).
  D-Glycerate <=> Hydroxypyruvate. D-Glycerate + NAD+ <=> Hydroxypyruvate + NADH + H+ (R01388, EC 1.1.1.81). Catalysed by glyoxylate/hydroxypyruvate/2-ketogluconate reductase: BSY239_2199; glyoxylate/hydroxypyruvate reductase: BSY239_3615.
  D-Glycerate <=> Hydroxypyruvate. D-Glycerate + NADP+ <=> Hydroxypyruvate + NADPH + H+ (R01392, EC 1.1.1.79, 1.1.1.81). Catalysed by glyoxylate/hydroxypyruvate/2-ketogluconate reductase: BSY239_2199; glyoxylate/hydroxypyruvate reductase: BSY239_3615.
  D-Glycerate => 2-Phospho-D-glycerate. D-Glycerate + ATP <=> 2-Phospho-D-glycerate + ADP (R08572, EC 2.7.1.165). Catalysed by glycerate 2-kinase: BSY239_727.
  2-Phospho-D-glycerate <=> 3-Phospho-D-glycerate (R01518, EC 5.4.2.11). Catalysed by 2,3-bisphosphoglycerate-dependent phosphoglycerate mutase: gpmA (BSY239_613); 2,3-bisphosphoglycerate-dependent phosphoglycerate mutase: BSY239_3489.

[Modules complete in this genome]
  Serine biosynthesis, glycerate-3P => serine (M00020)
  Threonine biosynthesis, aspartate => homoserine => threonine (M00018)
  Glycine cleavage system (M00621)
